# Cardiolipin Biosynthesis CL(12:0/18:2(9Z,11Z)/19:0/i-21:0) (SMP0191266)

Organism: Homo sapiens
Category: Metabolite Pathway / Metabolic

## Description
Cardiolipin (CL) is an important component of the inner mitochondrial membrane where it constitutes about 20% of the total lipid composition. It is essential for the optimal function of numerous enzymes that are involved in mitochondrial energy metabolism (Wikipedia). Cardiolipin biosynthesis occurs mainly in the mitochondria, but there also exists an alternative synthesis route for CDP-diacylglycerol that takes place in the endoplasmic reticulum. This second route may supplement this pathway. All membrane-localized enzymes are coloured dark green in the image. First, dihydroxyacetone phosphate (or glycerone phosphate) from glycolysis is used by the cytosolic enzyme glycerol-3-phosphate dehydrogenase [NAD(+)] to synthesize sn-glycerol 3-phosphate. Second, the mitochondrial outer membrane enzyme glycerol-3-phosphate acyltransferase esterifies an acyl-group to the sn-1 position of sn-glycerol 3-phosphate to form 1-acyl-sn-glycerol 3-phosphate (lysophosphatidic acid or LPA). Third, the enzyme 1-acyl-sn-glycerol-3-phosphate acyltransferase converts LPA into phosphatidic acid (PA or 1,2-diacyl-sn-glycerol 3-phosphate) by esterifying an acyl-group to the sn-2 position of the glycerol backbone. PA is then transferred to the inner mitochondrial membrane to continue cardiolipin synthesis. Fourth, magnesium-dependent phosphatidate cytidylyltransferase catalyzes the conversion of PA into CDP-diacylglycerol. Fifth, CDP-diacylglycerol--glycerol-3-phosphate 3-phosphatidyltransferase synthesizes phosphatidylglycerophosphate (PGP). Sixth, phosphatidylglycerophosphatase and protein-tyrosine phosphatase dephosphorylates PGP to form phosphatidylglycerol (PG). Last, cardiolipin synthase catalyzes the synthesis of cardiolipin by transferring a phosphatidyl group from a second CDP-diacylglycerol to PG. It requires a divalent metal cation cofactor.

## References
PMID 16678169, PMID 21173190, PMID 22409430, PMID 16460752, PMID 24549054, PMID 7772607, PMID 14702039, PMID 17974005